YL44 (AGStecher/OMM12-Resource): starch degradation II
Organism: Akkermansia muciniphila
8 reactions and 2 genes.

reaction | equation | compartment | EC | gene rule | PMID
rxn08126_c0: Amylomaltase (maltotriose) | Maltose + Amylotriose ⇌ D-Glucose + Maltotetraose | cytosol | 2.4.1.25, 2.4.1.3 | QQR33694_1 | -
rxn08127_c0: Amylomaltase (maltotetraose) | Maltose + Maltotetraose ⇌ D-Glucose + Maltopentaose | cytosol | 2.4.1.25, 2.4.1.3 | QQR33694_1 | -
rxn08128_c0: Amylomaltase (maltopentaose) | Maltose + Maltopentaose ⇌ D-Glucose + Maltohexaose | cytosol | 2.4.1.25, 2.4.1.3 | QQR33694_1 | -
rxn08129_c0: Amylomaltase (maltohexaose) | Maltose + Maltohexaose ⇌ D-Glucose + Maltoheptaose | cytosol | 2.4.1.25, 2.4.1.3 | QQR33694_1 | -
rxn90034_c0: alpha or beta glcosidase (acting on maltotridecaose) | 6 H2O + Maltotridecaose-e0 → D-Glucose + 6 Maltose | extracellular space | 3.2.1.1 | QQR34330_1 | -
rxn90035_c0: alpha or beta glcosidase (acting on maltooctaose) | 3 H2O + Maltooctaose-e0 → 4 Maltose | extracellular space | 3.2.1.1 | QQR34330_1 | -
rxn90036_c0: alpha or beta glcosidase (acting on maltohexose) | 2 H2O + Maltohexaose-e0 → 3 Maltose | extracellular space | 3.2.1.1 | QQR34330_1 | -
rxn90037_c0: alpha or beta glcosidase (acting on maltoundecaose) | 5 H2O + Maltoundecaose-e0 → D-Glucose + 5 Maltose | extracellular space | 3.2.1.1 | QQR34330_1 | -

Genes: QQR33694_1, QQR34330_1